One subsystem of Model Exported from COBRA Toolbox (emilpaulitz/PCM), a genome-scale metabolic model of Arabidopsis thaliana: 5 reactions and 36 genes.

reaction | equation | compartment | EC | gene rule | PMID
NAD+ phosphohydrolase | H2O, water + Nicotinamide adenine dinucleotide => Adenosine 5-monophosphate + 2 H+, proton + Nicotinamide D-ribonucleotide | chloroplast | 3.6.1.22, 3.6.1.9 | NUDX19 [At5g20070] | -
nicotinamide amidohydrolase | H2O, water + H+, proton + Nicotinamide => Ammonia + Nicotinate | chloroplast | 3.5.1.19 | GRMZM2G022192_T01.CDS or GRMZM5G819320_T01.CDS or GRMZM2G022192_T03.CDS or GRMZM5G819320_T02.CDS or GRMZM2G022192_T02.CDS or GRMZM2G443495_T02.CDS or GRMZM2G053466_T07.CDS or GRMZM2G169087_T01.CDS or GRMZM2G117614_T01.CDS or GRMZM2G053466_T08.CDS or GRMZM2G117614_T04.CDS or GRMZM2G111309_T01.CDS or GRMZM2G053466_T04.CDS or GRMZM2G443495_T04.CDS or GRMZM2G443495_T05.CDS or GRMZM2G159542_T02.CDS or GRMZM2G117614_T03.CDS or GRMZM2G443495_T01.CDS or GRMZM2G053466_T03.CDS or GRMZM2G159542_T01.CDS or GRMZM2G053466_T01.CDS or GRMZM2G053466_T02.CDS or GRMZM2G103825_T01.CDS or GRMZM2G023023_T01.CDS or GRMZM2G053466_T06.CDS or GRMZM2G443495_T03.CDS or GRMZM2G117614_T02.CDS or GRMZM2G053466_T05.CDS | -
5-phospho-alpha-D-ribose 1-diphosphate:nicotinate ligase (ADP, diphosphate-forming) | H2O, water + Adenosine 5-triphosphate + 5-Phosphoribosyl 1-pyrophosphate + Nicotinate => Adenosine 5-diphosphate + Orthophosphate + Diphosphate, Pyrophosphate + H+, proton + Nicotinic acid ribonucleotide | chloroplast | 6.3.4.21 | Potri.007G045400 or Potri.005G139800 | -
ATP:nicotinamide-nucleotide adenylyltransferase | Adenosine 5-triphosphate + H+, proton + Nicotinic acid ribonucleotide => Diphosphate, Pyrophosphate + Deamino-NAD+ | chloroplast | 2.7.7.1, 2.7.7.18 | Potri.005G032300 or Potri.013G021900 or Potri.T047200 | -
deamido-NAD+:L-glutamine amido-ligase (AMP-forming) | H2O, water + Adenosine 5-triphosphate + Glutamine + Deamino-NAD+ => Nicotinamide adenine dinucleotide + Diphosphate, Pyrophosphate + Adenosine 5-monophosphate + Glutamate + H+, proton | chloroplast | 6.3.5.1 | Potri.003G143700 or Potri.001G087400 | -

Genes: NUDX19, GRMZM2G022192_T01.CDS, GRMZM5G819320_T01.CDS, GRMZM2G022192_T03.CDS, GRMZM5G819320_T02.CDS, GRMZM2G022192_T02.CDS, GRMZM2G443495_T02.CDS, GRMZM2G053466_T07.CDS, GRMZM2G169087_T01.CDS, GRMZM2G117614_T01.CDS, GRMZM2G053466_T08.CDS, GRMZM2G117614_T04.CDS, GRMZM2G111309_T01.CDS, GRMZM2G053466_T04.CDS, GRMZM2G443495_T04.CDS, GRMZM2G443495_T05.CDS, GRMZM2G159542_T02.CDS, GRMZM2G117614_T03.CDS, GRMZM2G443495_T01.CDS, GRMZM2G053466_T03.CDS, GRMZM2G159542_T01.CDS, GRMZM2G053466_T01.CDS, GRMZM2G053466_T02.CDS, GRMZM2G103825_T01.CDS, GRMZM2G023023_T01.CDS, GRMZM2G053466_T06.CDS, GRMZM2G443495_T03.CDS, GRMZM2G117614_T02.CDS, GRMZM2G053466_T05.CDS, Potri.003G143700, Potri.001G087400, Potri.007G045400, Potri.005G139800, Potri.005G032300, Potri.013G021900, Potri.T047200

Subsystem: MetaCyc:NAD salvage (plants)